# Cardiolipin Biosynthesis CL(22:6(4Z,7Z,10Z,13Z,16Z,19Z)/22:5(4Z,7Z,10Z,13Z,16Z)/22:5(7Z,10Z,13Z,16Z,19Z)/14:0) (SMP0341420)

Organism: Mus musculus
Category: Metabolite Pathway / Metabolic

## Summary
Cardiolipin (CL) is an important component of the inner mitochondrial membrane where it constitutes about 20% of the total lipid composition. It is essential for the optimal function of numerous enzymes that are involved in mitochondrial energy metabolism (Wikipedia). Cardiolipin biosynthesis occurs mainly in the mitochondria, but there also exists an alternative synthesis route for CDP-diacylglycerol that takes place in the endoplasmic reticulum. This second route may supplement this pathway. All membrane-localized enzymes are coloured dark green in the image. First, dihydroxyacetone phosphate (or glycerone phosphate) from glycolysis is used by the cytosolic enzyme glycerol-3-phosphate dehydrogenase [NAD(+)] to synthesize sn-glycerol 3-phosphate. Second, the mitochondrial outer membrane enzyme glycerol-3-phosphate acyltransferase esterifies an acyl-group to the sn-1 position of sn-glycerol 3-phosphate to form 1-acyl-sn-glycerol 3-phosphate (lysophosphatidic acid or LPA). Third, the enzyme 1-acyl-sn-glycerol-3-phosphate acyltransferase converts LPA into phosphatidic acid (PA or 1,2-diacyl-sn-glycerol 3-phosphate) by esterifying an acyl-group to the sn-2 position of the glycerol backbone. PA is then transferred to the inner mitochondrial membrane to continue cardiolipin synthesis. Fourth, magnesium-dependent phosphatidate cytidylyltransferase catalyzes the conversion of PA into CDP-diacylglycerol. Fifth, CDP-diacylglycerol--glycerol-3-phosphate 3-phosphatidyltransferase synthesizes phosphatidylglycerophosphate (PGP). Sixth, phosphatidylglycerophosphatase and protein-tyrosine phosphatase dephosphorylates PGP to form phosphatidylglycerol (PG). Last, cardiolipin synthase catalyzes the synthesis of cardiolipin by transferring a phosphatidyl group from a second CDP-diacylglycerol to PG. It requires a divalent metal cation cofactor.

## References
PMID 3027100, PMID 3755721, PMID 3015943, PMID 1721057, PMID 16682971, PMID 16141072